One subsystem of Vculicisfloridensis (maureencarey/paradigm), a genome-scale metabolic model of an organism or community that the file does not name: 3 reactions and 2 genes.
The model file names no subsystems; reactions are grouped by the subsystem or pathway that their identifiers have in BiGG, VMH, KEGG or MetaCyc, so a group may be only a fragment of its pathway.

- GTP + H+ + D-Mannose 1-phosphate -> GDP-D-mannose + Diphosphate in the cytosol. Mannose 1 phosphate guanylyltransferase (EC 2.7.7.13), encoded by VCUG_01654-t26_1-p1.
- D-Glucose + H+ + NADPH -> NADP+ + D-Sorbitol in the cytosol. D sorbitol reductase (EC 1.1.1.21), encoded by VCUG_01409-t26_1-p1.
- D-Fructose 1-phosphate -> Dihydroxyacetone phosphate + D-Glyceraldehyde in the cytosol. D Fructose 1 phosphate D glyceraldehyde 3 phosphate lyase (EC 4.1.2.13), no gene assigned.

Subsystem: Fructose and mannose metabolism